One subsystem of 1118202.5 (emmamglass/ProbioticsAndWomensHealth), a genome-scale metabolic model of Cruoricaptor ignavus: 6 reactions and 6 genes.
The model file names no subsystems; reactions are grouped by the subsystem or pathway that their identifiers have in BiGG, VMH, KEGG or MetaCyc, so a group may be only a fragment of its pathway.
Gene identifiers with a prefix, such as cpip:CJF12_05285, appear to be sequence matches in KEGG and can belong to other species.

1. 3-hydroxypimeloyl-CoA:NAD+ oxidoreductase, EC 1.1.1.259
   3-Hydroxypimelyl-CoA + NAD ⇌ 3-Ketopimelyl-CoA + NADH + H+  (cytosol)
   Genes: cpip:CJF12_05285

2. dicarboxylate 3oxoacyl-coa thiolase (c7:0), EC 2.3.1.-
   3-Ketopimelyl-CoA + CoA ⇌ Glutaryl-CoA + Acetyl-CoA  (cytosol)
   Genes: chry:CEY12_02645

3. 2-Hydroxy-4-oxobutane-1,2,4-tricarboxylate 2,3-hydro-lyase, EC 4.2.1.83
   4-Carboxy-4-hydroxy-2-oxoadipate ⇌ 4-Oxalomesaconate + H2O  (cytosol)
   Genes: ttf:THTE_3324

4. 4-Carboxymuconolactone carboxy-lyase, EC 4.1.1.44
   4-Carboxymuconolactone + H+ → 3-oxoadipate-enol-lactone + CO2  (cytosol)
   Genes: frt:F7308_0288

5. 4-Carboxymethylbut-3-en-4-olide enol-lactonohydrolase, EC 3.1.1.24
   3-oxoadipate-enol-lactone + H2O ⇌ 3-Oxoadipate + H+  (cytosol)
   Genes: gah:GAH_00654

6. (S)-3-Hydroxybutanoyl-CoA:NADP+ oxidoreductase, EC 1.1.1.157
   NADPH + H+ + Acetoacetyl-CoA ⇌ NADP + (S)-3-Hydroxybutyryl-CoA  (cytosol)
   Genes: ctak:4412677_00762

Subsystem: Benzoate degradation